Transport, extracellular in Bacillus mycoides BtB2 4 (part 2 of 2)
Subsystem of AGORA2 Bacillus mycoides BtB2 4, a genome-scale metabolic model of Bacillus mycoides BtB2 4, version 2.01. It holds 187 reactions and 242 genes.

reaction | equation | compartment | EC | gene rule | PMID
GLYCt: Glycerol Transport via Channel | Glycerol [cytosol] <=> Glycerol [extracellular space] | several | - | Bacillus_mycoides_BtB2_4__.RAST.CDS.895 | -
GLYGLNabc: Glycyl-L-glutamine transport via ABC system | ATP [cytosol] + Glycyl-L-glutamine [extracellular space] + H2O [cytosol] => ADP [cytosol] + Glycyl-L-glutamine [cytosol] + H+ [cytosol] + phosphate [cytosol] | several | - | (Bacillus_mycoides_BtB2_4__.RAST.CDS.764 or Bacillus_mycoides_BtB2_4__.RAST.CDS.149 or Bacillus_mycoides_BtB2_4__.RAST.CDS.100 or Bacillus_mycoides_BtB2_4__.RAST.CDS.1034) or (Bacillus_mycoides_BtB2_4__.RAST.CDS.2198 or Bacillus_mycoides_BtB2_4__.RAST.CDS.658 or Bacillus_mycoides_BtB2_4__.RAST.CDS.762 or Bacillus_mycoides_BtB2_4__.RAST.CDS.1032 or Bacillus_mycoides_BtB2_4__.RAST.CDS.147 or Bacillus_mycoides_BtB2_4__.RAST.CDS.2091 or Bacillus_mycoides_BtB2_4__.RAST.CDS.98) or (Bacillus_mycoides_BtB2_4__.RAST.CDS.763 or Bacillus_mycoides_BtB2_4__.RAST.CDS.99 or Bacillus_mycoides_BtB2_4__.RAST.CDS.1033 or Bacillus_mycoides_BtB2_4__.RAST.CDS.148) or (Bacillus_mycoides_BtB2_4__.RAST.CDS.1869 or Bacillus_mycoides_BtB2_4__.RAST.CDS.145 or Bacillus_mycoides_BtB2_4__.RAST.CDS.1704 or Bacillus_mycoides_BtB2_4__.RAST.CDS.107 or Bacillus_mycoides_BtB2_4__.RAST.CDS.3423 or Bacillus_mycoides_BtB2_4__.RAST.CDS.106 or Bacillus_mycoides_BtB2_4__.RAST.CDS.1030 or Bacillus_mycoides_BtB2_4__.RAST.CDS.3425 or Bacillus_mycoides_BtB2_4__.RAST.CDS.2729 or Bacillus_mycoides_BtB2_4__.RAST.CDS.2692 or Bacillus_mycoides_BtB2_4__.RAST.CDS.101 or Bacillus_mycoides_BtB2_4__.RAST.CDS.695 or Bacillus_mycoides_BtB2_4__.RAST.CDS.3424 or Bacillus_mycoides_BtB2_4__.RAST.CDS.144 or Bacillus_mycoides_BtB2_4__.RAST.CDS.1036 or Bacillus_mycoides_BtB2_4__.RAST.CDS.760) | -
GLYGLUabc: Glycyl-L-glutamate transport via ABC system | ATP [cytosol] + Glycyl-L-glutamate [extracellular space] + H2O [cytosol] => ADP [cytosol] + Glycyl-L-glutamate [cytosol] + H+ [cytosol] + phosphate [cytosol] | several | - | (Bacillus_mycoides_BtB2_4__.RAST.CDS.100 or Bacillus_mycoides_BtB2_4__.RAST.CDS.764 or Bacillus_mycoides_BtB2_4__.RAST.CDS.149 or Bacillus_mycoides_BtB2_4__.RAST.CDS.1034) or (Bacillus_mycoides_BtB2_4__.RAST.CDS.98 or Bacillus_mycoides_BtB2_4__.RAST.CDS.2091 or Bacillus_mycoides_BtB2_4__.RAST.CDS.1032 or Bacillus_mycoides_BtB2_4__.RAST.CDS.147 or Bacillus_mycoides_BtB2_4__.RAST.CDS.658 or Bacillus_mycoides_BtB2_4__.RAST.CDS.762 or Bacillus_mycoides_BtB2_4__.RAST.CDS.2198) or (Bacillus_mycoides_BtB2_4__.RAST.CDS.1033 or Bacillus_mycoides_BtB2_4__.RAST.CDS.148 or Bacillus_mycoides_BtB2_4__.RAST.CDS.99 or Bacillus_mycoides_BtB2_4__.RAST.CDS.763) or (Bacillus_mycoides_BtB2_4__.RAST.CDS.2692 or Bacillus_mycoides_BtB2_4__.RAST.CDS.101 or Bacillus_mycoides_BtB2_4__.RAST.CDS.695 or Bacillus_mycoides_BtB2_4__.RAST.CDS.144 or Bacillus_mycoides_BtB2_4__.RAST.CDS.3424 or Bacillus_mycoides_BtB2_4__.RAST.CDS.1036 or Bacillus_mycoides_BtB2_4__.RAST.CDS.760 or Bacillus_mycoides_BtB2_4__.RAST.CDS.3423 or Bacillus_mycoides_BtB2_4__.RAST.CDS.106 or Bacillus_mycoides_BtB2_4__.RAST.CDS.1030 or Bacillus_mycoides_BtB2_4__.RAST.CDS.3425 or Bacillus_mycoides_BtB2_4__.RAST.CDS.2729 or Bacillus_mycoides_BtB2_4__.RAST.CDS.1704 or Bacillus_mycoides_BtB2_4__.RAST.CDS.107 or Bacillus_mycoides_BtB2_4__.RAST.CDS.1869 or Bacillus_mycoides_BtB2_4__.RAST.CDS.145) | -
GLYLEUPEPT1tc: Transport of Glycylleucine by the Apical Pept1 Amino Acid Transporters | Glycylleucine [extracellular space] + H+ [extracellular space] => Glycylleucine [cytosol] + H+ [cytosol] | several | - | (Bacillus_mycoides_BtB2_4__.RAST.CDS.100 or Bacillus_mycoides_BtB2_4__.RAST.CDS.764 or Bacillus_mycoides_BtB2_4__.RAST.CDS.149 or Bacillus_mycoides_BtB2_4__.RAST.CDS.1034) or (Bacillus_mycoides_BtB2_4__.RAST.CDS.658 or Bacillus_mycoides_BtB2_4__.RAST.CDS.762 or Bacillus_mycoides_BtB2_4__.RAST.CDS.1032 or Bacillus_mycoides_BtB2_4__.RAST.CDS.147 or Bacillus_mycoides_BtB2_4__.RAST.CDS.2198 or Bacillus_mycoides_BtB2_4__.RAST.CDS.2091 or Bacillus_mycoides_BtB2_4__.RAST.CDS.98) or (Bacillus_mycoides_BtB2_4__.RAST.CDS.1033 or Bacillus_mycoides_BtB2_4__.RAST.CDS.148 or Bacillus_mycoides_BtB2_4__.RAST.CDS.99 or Bacillus_mycoides_BtB2_4__.RAST.CDS.763) or (Bacillus_mycoides_BtB2_4__.RAST.CDS.760 or Bacillus_mycoides_BtB2_4__.RAST.CDS.1036 or Bacillus_mycoides_BtB2_4__.RAST.CDS.3424 or Bacillus_mycoides_BtB2_4__.RAST.CDS.144 or Bacillus_mycoides_BtB2_4__.RAST.CDS.695 or Bacillus_mycoides_BtB2_4__.RAST.CDS.101 or Bacillus_mycoides_BtB2_4__.RAST.CDS.2692 or Bacillus_mycoides_BtB2_4__.RAST.CDS.2729 or Bacillus_mycoides_BtB2_4__.RAST.CDS.3425 or Bacillus_mycoides_BtB2_4__.RAST.CDS.1030 or Bacillus_mycoides_BtB2_4__.RAST.CDS.106 or Bacillus_mycoides_BtB2_4__.RAST.CDS.3423 or Bacillus_mycoides_BtB2_4__.RAST.CDS.107 or Bacillus_mycoides_BtB2_4__.RAST.CDS.1704 or Bacillus_mycoides_BtB2_4__.RAST.CDS.145 or Bacillus_mycoides_BtB2_4__.RAST.CDS.1869) | -
GLYMETabc: Glycyl-L-methionine transport via ABC system | ATP [cytosol] + Glycyl-L-methionine [extracellular space] + H2O [cytosol] => ADP [cytosol] + Glycyl-L-methionine [cytosol] + H+ [cytosol] + phosphate [cytosol] | several | - | (Bacillus_mycoides_BtB2_4__.RAST.CDS.764 or Bacillus_mycoides_BtB2_4__.RAST.CDS.149 or Bacillus_mycoides_BtB2_4__.RAST.CDS.100 or Bacillus_mycoides_BtB2_4__.RAST.CDS.1034) or (Bacillus_mycoides_BtB2_4__.RAST.CDS.658 or Bacillus_mycoides_BtB2_4__.RAST.CDS.762 or Bacillus_mycoides_BtB2_4__.RAST.CDS.147 or Bacillus_mycoides_BtB2_4__.RAST.CDS.1032 or Bacillus_mycoides_BtB2_4__.RAST.CDS.2198 or Bacillus_mycoides_BtB2_4__.RAST.CDS.2091 or Bacillus_mycoides_BtB2_4__.RAST.CDS.98) or (Bacillus_mycoides_BtB2_4__.RAST.CDS.763 or Bacillus_mycoides_BtB2_4__.RAST.CDS.99 or Bacillus_mycoides_BtB2_4__.RAST.CDS.1033 or Bacillus_mycoides_BtB2_4__.RAST.CDS.148) or (Bacillus_mycoides_BtB2_4__.RAST.CDS.107 or Bacillus_mycoides_BtB2_4__.RAST.CDS.1704 or Bacillus_mycoides_BtB2_4__.RAST.CDS.1869 or Bacillus_mycoides_BtB2_4__.RAST.CDS.145 or Bacillus_mycoides_BtB2_4__.RAST.CDS.101 or Bacillus_mycoides_BtB2_4__.RAST.CDS.2692 or Bacillus_mycoides_BtB2_4__.RAST.CDS.760 or Bacillus_mycoides_BtB2_4__.RAST.CDS.1036 or Bacillus_mycoides_BtB2_4__.RAST.CDS.3424 or Bacillus_mycoides_BtB2_4__.RAST.CDS.144 or Bacillus_mycoides_BtB2_4__.RAST.CDS.695 or Bacillus_mycoides_BtB2_4__.RAST.CDS.3425 or Bacillus_mycoides_BtB2_4__.RAST.CDS.1030 or Bacillus_mycoides_BtB2_4__.RAST.CDS.106 or Bacillus_mycoides_BtB2_4__.RAST.CDS.3423 or Bacillus_mycoides_BtB2_4__.RAST.CDS.2729) | -
GLYPHEabc: Glycyl-L-phenylalanine transport via ABC system | ATP [cytosol] + Glycylphenylalanine [extracellular space] + H2O [cytosol] => ADP [cytosol] + Glycylphenylalanine [cytosol] + H+ [cytosol] + phosphate [cytosol] | several | - | (Bacillus_mycoides_BtB2_4__.RAST.CDS.100 or Bacillus_mycoides_BtB2_4__.RAST.CDS.764 or Bacillus_mycoides_BtB2_4__.RAST.CDS.149 or Bacillus_mycoides_BtB2_4__.RAST.CDS.1034) or (Bacillus_mycoides_BtB2_4__.RAST.CDS.98 or Bacillus_mycoides_BtB2_4__.RAST.CDS.2091 or Bacillus_mycoides_BtB2_4__.RAST.CDS.147 or Bacillus_mycoides_BtB2_4__.RAST.CDS.1032 or Bacillus_mycoides_BtB2_4__.RAST.CDS.762 or Bacillus_mycoides_BtB2_4__.RAST.CDS.658 or Bacillus_mycoides_BtB2_4__.RAST.CDS.2198) or (Bacillus_mycoides_BtB2_4__.RAST.CDS.763 or Bacillus_mycoides_BtB2_4__.RAST.CDS.1033 or Bacillus_mycoides_BtB2_4__.RAST.CDS.148 or Bacillus_mycoides_BtB2_4__.RAST.CDS.99) or (Bacillus_mycoides_BtB2_4__.RAST.CDS.145 or Bacillus_mycoides_BtB2_4__.RAST.CDS.1869 or Bacillus_mycoides_BtB2_4__.RAST.CDS.107 or Bacillus_mycoides_BtB2_4__.RAST.CDS.1704 or Bacillus_mycoides_BtB2_4__.RAST.CDS.2729 or Bacillus_mycoides_BtB2_4__.RAST.CDS.106 or Bacillus_mycoides_BtB2_4__.RAST.CDS.3423 or Bacillus_mycoides_BtB2_4__.RAST.CDS.3425 or Bacillus_mycoides_BtB2_4__.RAST.CDS.1030 or Bacillus_mycoides_BtB2_4__.RAST.CDS.3424 or Bacillus_mycoides_BtB2_4__.RAST.CDS.144 or Bacillus_mycoides_BtB2_4__.RAST.CDS.695 or Bacillus_mycoides_BtB2_4__.RAST.CDS.760 or Bacillus_mycoides_BtB2_4__.RAST.CDS.1036 or Bacillus_mycoides_BtB2_4__.RAST.CDS.2692 or Bacillus_mycoides_BtB2_4__.RAST.CDS.101) | -
GLYPROabc: Glycyl-L-proline transport via ABC system | ATP [cytosol] + Glycylproline [extracellular space] + H2O [cytosol] => ADP [cytosol] + Glycylproline [cytosol] + H+ [cytosol] + phosphate [cytosol] | several | - | (Bacillus_mycoides_BtB2_4__.RAST.CDS.1034 or Bacillus_mycoides_BtB2_4__.RAST.CDS.100 or Bacillus_mycoides_BtB2_4__.RAST.CDS.764 or Bacillus_mycoides_BtB2_4__.RAST.CDS.149) or (Bacillus_mycoides_BtB2_4__.RAST.CDS.2198 or Bacillus_mycoides_BtB2_4__.RAST.CDS.658 or Bacillus_mycoides_BtB2_4__.RAST.CDS.762 or Bacillus_mycoides_BtB2_4__.RAST.CDS.147 or Bacillus_mycoides_BtB2_4__.RAST.CDS.1032 or Bacillus_mycoides_BtB2_4__.RAST.CDS.2091 or Bacillus_mycoides_BtB2_4__.RAST.CDS.98) or (Bacillus_mycoides_BtB2_4__.RAST.CDS.763 or Bacillus_mycoides_BtB2_4__.RAST.CDS.1033 or Bacillus_mycoides_BtB2_4__.RAST.CDS.99 or Bacillus_mycoides_BtB2_4__.RAST.CDS.148) or (Bacillus_mycoides_BtB2_4__.RAST.CDS.2729 or Bacillus_mycoides_BtB2_4__.RAST.CDS.106 or Bacillus_mycoides_BtB2_4__.RAST.CDS.3423 or Bacillus_mycoides_BtB2_4__.RAST.CDS.3425 or Bacillus_mycoides_BtB2_4__.RAST.CDS.1030 or Bacillus_mycoides_BtB2_4__.RAST.CDS.3424 or Bacillus_mycoides_BtB2_4__.RAST.CDS.144 or Bacillus_mycoides_BtB2_4__.RAST.CDS.695 or Bacillus_mycoides_BtB2_4__.RAST.CDS.760 or Bacillus_mycoides_BtB2_4__.RAST.CDS.1036 or Bacillus_mycoides_BtB2_4__.RAST.CDS.2692 or Bacillus_mycoides_BtB2_4__.RAST.CDS.101 or Bacillus_mycoides_BtB2_4__.RAST.CDS.145 or Bacillus_mycoides_BtB2_4__.RAST.CDS.1869 or Bacillus_mycoides_BtB2_4__.RAST.CDS.107 or Bacillus_mycoides_BtB2_4__.RAST.CDS.1704) | -
GLYTYRabc: Glycyl-L-tyrosine transport via ABC system | ATP [cytosol] + Glycyl-L-tyrosine [extracellular space] + H2O [cytosol] => ADP [cytosol] + Glycyl-L-tyrosine [cytosol] + H+ [cytosol] + phosphate [cytosol] | several | - | (Bacillus_mycoides_BtB2_4__.RAST.CDS.149 or Bacillus_mycoides_BtB2_4__.RAST.CDS.764 or Bacillus_mycoides_BtB2_4__.RAST.CDS.100 or Bacillus_mycoides_BtB2_4__.RAST.CDS.1034) or (Bacillus_mycoides_BtB2_4__.RAST.CDS.2198 or Bacillus_mycoides_BtB2_4__.RAST.CDS.658 or Bacillus_mycoides_BtB2_4__.RAST.CDS.762 or Bacillus_mycoides_BtB2_4__.RAST.CDS.1032 or Bacillus_mycoides_BtB2_4__.RAST.CDS.147 or Bacillus_mycoides_BtB2_4__.RAST.CDS.2091 or Bacillus_mycoides_BtB2_4__.RAST.CDS.98) or (Bacillus_mycoides_BtB2_4__.RAST.CDS.99 or Bacillus_mycoides_BtB2_4__.RAST.CDS.1033 or Bacillus_mycoides_BtB2_4__.RAST.CDS.148 or Bacillus_mycoides_BtB2_4__.RAST.CDS.763) or (Bacillus_mycoides_BtB2_4__.RAST.CDS.2729 or Bacillus_mycoides_BtB2_4__.RAST.CDS.3425 or Bacillus_mycoides_BtB2_4__.RAST.CDS.1030 or Bacillus_mycoides_BtB2_4__.RAST.CDS.106 or Bacillus_mycoides_BtB2_4__.RAST.CDS.3423 or Bacillus_mycoides_BtB2_4__.RAST.CDS.760 or Bacillus_mycoides_BtB2_4__.RAST.CDS.1036 or Bacillus_mycoides_BtB2_4__.RAST.CDS.3424 or Bacillus_mycoides_BtB2_4__.RAST.CDS.144 or Bacillus_mycoides_BtB2_4__.RAST.CDS.695 or Bacillus_mycoides_BtB2_4__.RAST.CDS.101 or Bacillus_mycoides_BtB2_4__.RAST.CDS.2692 or Bacillus_mycoides_BtB2_4__.RAST.CDS.145 or Bacillus_mycoides_BtB2_4__.RAST.CDS.1869 or Bacillus_mycoides_BtB2_4__.RAST.CDS.107 or Bacillus_mycoides_BtB2_4__.RAST.CDS.1704) | -
GLYt2r: Glycine Reversible Transport via Proton Symport | Glycine [extracellular space] + H+ [extracellular space] <=> Glycine [cytosol] + H+ [cytosol] | several | - | 1053197.3.546_7.peg | -
H2Ot: H2O Transport via Diffusion | H2O [extracellular space] <=> H2O [cytosol] | several | - | - | -
H2St: h2s transport (diffusion) | Hydrogen sulfide [extracellular space] <=> Hydrogen sulfide [cytosol] | several | - | - | -
HEMEti: Heme transport via ABC system | ATP [cytosol] + H2O [cytosol] + Protoheme [extracellular space] => ADP [cytosol] + H+ [cytosol] + Protoheme [cytosol] + phosphate [cytosol] | several | 3.6.3.41 | - | -
HG2abc: Mercury (Hg+2) ABC transporter | ATP [cytosol] + H2O [cytosol] + Hg2+ [cytosol] => ADP [cytosol] + H+ [cytosol] + Hg2+ [extracellular space] + phosphate [cytosol] | several | - | Bacillus_mycoides_BtB2_4__.RAST.CDS.330 or Bacillus_mycoides_BtB2_4__.RAST.CDS.2202 or Bacillus_mycoides_BtB2_4__.RAST.CDS.3595 | -
HISt2r: L-histidine reversible transport via proton symport | H+ [extracellular space] + L-histidine [extracellular space] <=> H+ [cytosol] + L-histidine [cytosol] | several | - | - | -
HYXNt: Hypoxanthine Transport | Hypoxanthine [extracellular space] <=> Hypoxanthine [cytosol] | several | - | Bacillus_mycoides_BtB2_4__.RAST.CDS.609 or Bacillus_mycoides_BtB2_4__.RAST.CDS.551 | -
ILEabc: L-isoleucine transport via ABC system | ATP [cytosol] + H2O [cytosol] + L-isoleucine [extracellular space] => ADP [cytosol] + H+ [cytosol] + L-isoleucine [cytosol] + phosphate [cytosol] | several | - | 1053197.3.1755_22.peg or 1053197.3.1756_25.peg or 1053197.3.1757_24.peg or 1053197.3.1758_23.peg or 1053197.3.1759_26.peg | -
ILEt2r: L-isoleucine reversible transport via proton symport | H+ [extracellular space] + L-isoleucine [extracellular space] <=> H+ [cytosol] + L-isoleucine [cytosol] | several | - | Bacillus_mycoides_BtB2_4__.RAST.CDS.1325 or Bacillus_mycoides_BtB2_4__.RAST.CDS.1890 or Bacillus_mycoides_BtB2_4__.RAST.CDS.4479 or Bacillus_mycoides_BtB2_4__.RAST.CDS.1747 or Bacillus_mycoides_BtB2_4__.RAST.CDS.659 or Bacillus_mycoides_BtB2_4__.RAST.CDS.547 | -
ILEt4: Transport of L-Isoleucine  via Sodium Symport | L-isoleucine [extracellular space] + Sodium [extracellular space] => L-isoleucine [cytosol] + Sodium [cytosol] | several | - | 1053197.3.1310_27.peg or 1053197.3.1732_27.peg or 1053197.3.1875_27.peg or 1053197.3.4427_27.peg or 1053197.3.543_27.peg or 1053197.3.656_27.peg | -
ISNZDp: Isoniazid permease | Isoniazid [extracellular space] <=> Isoniazid [cytosol] | several | - | - | -
LEUabc: L-leucine transport via ABC system | ATP [cytosol] + H2O [cytosol] + L-leucine [extracellular space] => ADP [cytosol] + H+ [cytosol] + L-leucine [cytosol] + phosphate [cytosol] | several | - | 1053197.3.1755_22.peg or 1053197.3.1756_25.peg or 1053197.3.1757_24.peg or 1053197.3.1758_23.peg or 1053197.3.1759_26.peg | -
LEUt2r: L-leucine reversible transport via proton symport | H+ [extracellular space] + L-leucine [extracellular space] <=> H+ [cytosol] + L-leucine [cytosol] | several | - | Bacillus_mycoides_BtB2_4__.RAST.CDS.4479 or Bacillus_mycoides_BtB2_4__.RAST.CDS.1747 or Bacillus_mycoides_BtB2_4__.RAST.CDS.1890 or Bacillus_mycoides_BtB2_4__.RAST.CDS.659 or Bacillus_mycoides_BtB2_4__.RAST.CDS.547 or Bacillus_mycoides_BtB2_4__.RAST.CDS.1325 | -
LEUt4: Transport of L-Leucine via Sodium Symport | L-leucine [extracellular space] + Sodium [extracellular space] => L-leucine [cytosol] + Sodium [cytosol] | several | - | 1053197.3.1310_27.peg or 1053197.3.1732_27.peg or 1053197.3.1875_27.peg or 1053197.3.4427_27.peg or 1053197.3.543_27.peg or 1053197.3.656_27.peg | -
LYSt3: L-lysine transport out via proton antiport (cytoplasm to extracellular) | H+ [extracellular space] + L-lysine [cytosol] => H+ [cytosol] + L-lysine [extracellular space] | several | - | Bacillus_mycoides_BtB2_4__.RAST.CDS.2258 or Bacillus_mycoides_BtB2_4__.RAST.CDS.2984 or Bacillus_mycoides_BtB2_4__.RAST.CDS.1828 or Bacillus_mycoides_BtB2_4__.RAST.CDS.1483 | -
L_LACt2r: L-Lactate Reversible Transport via Proton Symport | H+ [extracellular space] + L-lactate [extracellular space] <=> H+ [cytosol] + L-lactate [cytosol] | several | - | Bacillus_mycoides_BtB2_4__.RAST.CDS.5156 or Bacillus_mycoides_BtB2_4__.RAST.CDS.1097 or Bacillus_mycoides_BtB2_4__.RAST.CDS.470 | -
MALTHXabc: maltohexaose transport via ABC system | ATP [cytosol] + H2O [cytosol] + Maltohexaose [extracellular space] => ADP [cytosol] + H+ [cytosol] + Maltohexaose [cytosol] + phosphate [cytosol] | several | - | Bacillus_mycoides_BtB2_4__.RAST.CDS.3948 or Bacillus_mycoides_BtB2_4__.RAST.CDS.3947 or Bacillus_mycoides_BtB2_4__.RAST.CDS.3952 or Bacillus_mycoides_BtB2_4__.RAST.CDS.3949 | -
MALTTRabc: Maltotriose transport via ABC system | ATP [cytosol] + H2O [cytosol] + maltotriose [extracellular space] => ADP [cytosol] + H+ [cytosol] + maltotriose [cytosol] + phosphate [cytosol] | several | 3.6.3 | Bacillus_mycoides_BtB2_4__.RAST.CDS.3947 and Bacillus_mycoides_BtB2_4__.RAST.CDS.3949 and Bacillus_mycoides_BtB2_4__.RAST.CDS.3952 and Bacillus_mycoides_BtB2_4__.RAST.CDS.3948 | -
MALTabc: maltose transport via ABC system | ATP [cytosol] + H2O [cytosol] + Maltose [extracellular space] => ADP [cytosol] + H+ [cytosol] + Maltose [cytosol] + phosphate [cytosol] | several | 3.6.3.19 | Bacillus_mycoides_BtB2_4__.RAST.CDS.3952 or Bacillus_mycoides_BtB2_4__.RAST.CDS.2842 or (Bacillus_mycoides_BtB2_4__.RAST.CDS.3948 and Bacillus_mycoides_BtB2_4__.RAST.CDS.3949 and Bacillus_mycoides_BtB2_4__.RAST.CDS.3947) | -
MALTpts: maltose transport via PEP:Pyr PTS | Maltose [extracellular space] + Phosphoenolpyruvate [cytosol] => Maltose 6-phosphate [cytosol] + Pyruvate [cytosol] | several | - | Bacillus_mycoides_BtB2_4__.RAST.CDS.3987 and unknown gene and Bacillus_mycoides_BtB2_4__.RAST.CDS.293 and Bacillus_mycoides_BtB2_4__.RAST.CDS.293 | -
MANpts: D-mannose transport via PEP:Pyr PTS | D-Mannose [extracellular space] + Phosphoenolpyruvate [cytosol] => D-Mannose 6-phosphate [cytosol] + Pyruvate [cytosol] | several | - | Bacillus_mycoides_BtB2_4__.RAST.CDS.3987 and unknown genes | -
MEOHt2: Methanol Diffusion | methanol [extracellular space] <=> methanol [cytosol] | several | - | - | -
METALAabc: L-methionyl-L-alanine transport via ABC system | ATP [cytosol] + H2O [cytosol] + L-methionyl-L-alanine [extracellular space] => ADP [cytosol] + H+ [cytosol] + L-methionyl-L-alanine [cytosol] + phosphate [cytosol] | several | - | (Bacillus_mycoides_BtB2_4__.RAST.CDS.149 or Bacillus_mycoides_BtB2_4__.RAST.CDS.764 or Bacillus_mycoides_BtB2_4__.RAST.CDS.100 or Bacillus_mycoides_BtB2_4__.RAST.CDS.1034) or (Bacillus_mycoides_BtB2_4__.RAST.CDS.2091 or Bacillus_mycoides_BtB2_4__.RAST.CDS.98 or Bacillus_mycoides_BtB2_4__.RAST.CDS.2198 or Bacillus_mycoides_BtB2_4__.RAST.CDS.658 or Bacillus_mycoides_BtB2_4__.RAST.CDS.762 or Bacillus_mycoides_BtB2_4__.RAST.CDS.1032 or Bacillus_mycoides_BtB2_4__.RAST.CDS.147) or (Bacillus_mycoides_BtB2_4__.RAST.CDS.148 or Bacillus_mycoides_BtB2_4__.RAST.CDS.1033 or Bacillus_mycoides_BtB2_4__.RAST.CDS.99 or Bacillus_mycoides_BtB2_4__.RAST.CDS.763) or (Bacillus_mycoides_BtB2_4__.RAST.CDS.1869 or Bacillus_mycoides_BtB2_4__.RAST.CDS.145 or Bacillus_mycoides_BtB2_4__.RAST.CDS.1704 or Bacillus_mycoides_BtB2_4__.RAST.CDS.107 or Bacillus_mycoides_BtB2_4__.RAST.CDS.1030 or Bacillus_mycoides_BtB2_4__.RAST.CDS.3425 or Bacillus_mycoides_BtB2_4__.RAST.CDS.3423 or Bacillus_mycoides_BtB2_4__.RAST.CDS.106 or Bacillus_mycoides_BtB2_4__.RAST.CDS.2729 or Bacillus_mycoides_BtB2_4__.RAST.CDS.101 or Bacillus_mycoides_BtB2_4__.RAST.CDS.2692 or Bacillus_mycoides_BtB2_4__.RAST.CDS.1036 or Bacillus_mycoides_BtB2_4__.RAST.CDS.760 or Bacillus_mycoides_BtB2_4__.RAST.CDS.695 or Bacillus_mycoides_BtB2_4__.RAST.CDS.3424 or Bacillus_mycoides_BtB2_4__.RAST.CDS.144) | -
METDabc: D-methionine transport via ABC system | ATP [cytosol] + H2O [cytosol] + D-Methionine [extracellular space] => ADP [cytosol] + H+ [cytosol] + D-Methionine [cytosol] + phosphate [cytosol] | several | - | unknown gene and (Bacillus_mycoides_BtB2_4__.RAST.CDS.230 or Bacillus_mycoides_BtB2_4__.RAST.CDS.4920 or Bacillus_mycoides_BtB2_4__.RAST.CDS.88 or Bacillus_mycoides_BtB2_4__.RAST.CDS.4921) and (Bacillus_mycoides_BtB2_4__.RAST.CDS.4922 or Bacillus_mycoides_BtB2_4__.RAST.CDS.229 or Bacillus_mycoides_BtB2_4__.RAST.CDS.86) | -
METSOX1abc: L-methionine S-oxide transport via ABC system | ATP [cytosol] + H2O [cytosol] + L-Methionine Sulfoxide [extracellular space] => ADP [cytosol] + H+ [cytosol] + L-Methionine Sulfoxide [cytosol] + phosphate [cytosol] | several | - | (Bacillus_mycoides_BtB2_4__.RAST.CDS.4922 or Bacillus_mycoides_BtB2_4__.RAST.CDS.229 or Bacillus_mycoides_BtB2_4__.RAST.CDS.86) and unknown gene and (Bacillus_mycoides_BtB2_4__.RAST.CDS.88 or Bacillus_mycoides_BtB2_4__.RAST.CDS.4921 or Bacillus_mycoides_BtB2_4__.RAST.CDS.230 or Bacillus_mycoides_BtB2_4__.RAST.CDS.4920) | -
METSOX2abc: L-methionine R-oxide transport via ABC system | ATP [cytosol] + H2O [cytosol] + L-methionine-R-sulfoxide [extracellular space] => ADP [cytosol] + H+ [cytosol] + L-methionine-R-sulfoxide [cytosol] + phosphate [cytosol] | several | - | unknown gene and (Bacillus_mycoides_BtB2_4__.RAST.CDS.4921 or Bacillus_mycoides_BtB2_4__.RAST.CDS.88 or Bacillus_mycoides_BtB2_4__.RAST.CDS.4920 or Bacillus_mycoides_BtB2_4__.RAST.CDS.230) and (Bacillus_mycoides_BtB2_4__.RAST.CDS.229 or Bacillus_mycoides_BtB2_4__.RAST.CDS.4922 or Bacillus_mycoides_BtB2_4__.RAST.CDS.86) | -
METabc: L-methionine transport via ABC system | ATP [cytosol] + H2O [cytosol] + L-methionine [extracellular space] => ADP [cytosol] + H+ [cytosol] + L-methionine [cytosol] + phosphate [cytosol] | several | - | 1053197.3.223_23.peg or 1053197.3.224_24.peg or 1053197.3.225_25.peg or 1053197.3.2508_28.peg or 1053197.3.2509_27.peg or 1053197.3.2510_26.peg or 1053197.3.4870_25.peg or 1053197.3.4871_25.peg or 1053197.3.4872_24.peg or 1053197.3.4873_23.peg or 1053197.3.86_24.peg or 1053197.3.87_23.peg or 1053197.3.88_25.peg | -
METt2r: L-methionine reversible transport via proton symport | H+ [extracellular space] + L-methionine [extracellular space] <=> H+ [cytosol] + L-methionine [cytosol] | several | - | 1053197.3.1303.peg | -
MK8t: Menaquinone Secretion/ Uptake (Menaquinone 8) | Menaquinone 8 [cytosol] <=> Menaquinone 8 [extracellular space] | several | - | - | -
MNLpts: mannitol transport via PEP:Pyr PTS | D-Mannitol [extracellular space] + Phosphoenolpyruvate [cytosol] => D-Mannitol 1-phosphate [cytosol] + Pyruvate [cytosol] | several | - | unknown genes and Bacillus_mycoides_BtB2_4__.RAST.CDS.3987 and unknown genes | -
MNt2: manganese transport in via proton symport | H+ [extracellular space] + Mn2+ [extracellular space] => H+ [cytosol] + Mn2+ [cytosol] | several | - | Bacillus_mycoides_BtB2_4__.RAST.CDS.1707 | -
MOBDabc: molybdate transport via ABC system | ATP [cytosol] + H2O [cytosol] + Molybdate [extracellular space] => ADP [cytosol] + H+ [cytosol] + Molybdate [cytosol] + phosphate [cytosol] | several | 3.6.3.29 | Bacillus_mycoides_BtB2_4__.RAST.CDS.115 | -
MQN7te: Menaquinone 7 secretion | Menaquinone 7 [cytosol] => Menaquinone 7 [extracellular space] | several | - | - | -
NACUP: Uptake of Nicotinic Acid | Nicotinate [extracellular space] => Nicotinate [cytosol] | several | - | 1053197.3.5295.peg | -
NAt3_1: Sodium Proton Antiporter (H:Na Is 1:1) | H+ [extracellular space] + Sodium [cytosol] <=> H+ [cytosol] + Sodium [extracellular space] | several | - | Bacillus_mycoides_BtB2_4__.RAST.CDS.4681 or (Bacillus_mycoides_BtB2_4__.RAST.CDS.673 or Bacillus_mycoides_BtB2_4__.RAST.CDS.4999) or Bacillus_mycoides_BtB2_4__.RAST.CDS.556 or (Bacillus_mycoides_BtB2_4__.RAST.CDS.259 and Bacillus_mycoides_BtB2_4__.RAST.CDS.556) | -
NH4tb: Transport of Ammonium ion | Ammonium [extracellular space] <=> Ammonium [cytosol] | several | 3.2.1.18 | - | -
NIabc: nickel transport via ABC system | ATP [cytosol] + H2O [cytosol] + nickel [extracellular space] => ADP [cytosol] + H+ [cytosol] + nickel [cytosol] + phosphate [cytosol] | several | 3.6.3.24 | Bacillus_mycoides_BtB2_4__.RAST.CDS.3474 | -
NMNP: NMN permease | NMN [extracellular space] => NMN [cytosol] | several | - | 1053197.3.110_8.peg | -
NO3t2: nitrate transport in via proton symport | H+ [extracellular space] + Nitrate [extracellular space] => H+ [cytosol] + Nitrate [cytosol] | several | - | Bacillus_mycoides_BtB2_4__.RAST.CDS.1972 | -
NO3t7: nitrate transport in via nitrite antiport | Nitrite [cytosol] + Nitrate [extracellular space] => Nitrite [extracellular space] + Nitrate [cytosol] | several | - | 1053197.3.1956_9.peg | -
O2t5i: O2 transport in via diffusion | O2 [extracellular space] => O2 [cytosol] | several | - | - | -
OCDCAt2: Octadecanoate transport via proton symport | H+ [extracellular space] + octadecanoate (n-C18:0) [extracellular space] => H+ [cytosol] + octadecanoate (n-C18:0) [cytosol] | several | - | - | -
OROte: Orotate Transporter | H+ [extracellular space] + Orotate [extracellular space] => H+ [cytosol] + Orotate [cytosol] | several | - | - | -
OXAte: Oxalate secretion by diffusion | oxalate(2-) [cytosol] => oxalate(2-) [extracellular space] | several | - | - | -
PBt: Lead (Pb+2) ABC transporter | ATP [cytosol] + H2O [cytosol] + Lead [cytosol] => ADP [cytosol] + H+ [cytosol] + Lead [extracellular space] + phosphate [cytosol] | several | - | Bacillus_mycoides_BtB2_4__.RAST.CDS.330 or Bacillus_mycoides_BtB2_4__.RAST.CDS.2202 or Bacillus_mycoides_BtB2_4__.RAST.CDS.3595 | -
PIMEtr: pimelate transport via diffusion, reversible | Pimelate [extracellular space] <=> Pimelate [cytosol] | several | - | - | -
PIabc: phosphate transport via ABC system | ATP [cytosol] + H2O [cytosol] + phosphate [extracellular space] => ADP [cytosol] + H+ [cytosol] + 2 phosphate [cytosol] | several | 3.6.3.27 | Bacillus_mycoides_BtB2_4__.RAST.CDS.4218 and (Bacillus_mycoides_BtB2_4__.RAST.CDS.574 or Bacillus_mycoides_BtB2_4__.RAST.CDS.4220) and (Bacillus_mycoides_BtB2_4__.RAST.CDS.4221 or Bacillus_mycoides_BtB2_4__.RAST.CDS.573) and (Bacillus_mycoides_BtB2_4__.RAST.CDS.575 or Bacillus_mycoides_BtB2_4__.RAST.CDS.4219) | -
PIt6bi: PIt6b irreversible | H+ [extracellular space] + phosphate [extracellular space] => H+ [cytosol] + phosphate [cytosol] | several | - | Bacillus_mycoides_BtB2_4__.RAST.CDS.1337 | -
PIt7ir | 3 Sodium [extracellular space] + phosphate [extracellular space] => 3 Sodium [cytosol] + phosphate [cytosol] | several | - | Bacillus_mycoides_BtB2_4__.RAST.CDS.641 | -
PNTOt4: Pantothenate sodium symporter | Sodium [extracellular space] + (R)-Pantothenate [extracellular space] => Sodium [cytosol] + (R)-Pantothenate [cytosol] | several | - | 1053197.3.1075.peg or 1053197.3.3362_1.peg | -
PPIt2e: Diphosphate export via proton symport | H+ [cytosol] + Diphosphate [cytosol] => H+ [extracellular space] + Diphosphate [extracellular space] | several | - | Bacillus_mycoides_BtB2_4__.RAST.CDS.1337 | -
PROPAT4te: Transport of Proline via Pat4 | L-proline [extracellular space] <=> L-proline [cytosol] | several | - | Bacillus_mycoides_BtB2_4__.RAST.CDS.2864 | -
PROt2: L proline transport in via proton symport | H+ [extracellular space] + L-proline [extracellular space] => H+ [cytosol] + L-proline [cytosol] | several | - | Bacillus_mycoides_BtB2_4__.RAST.CDS.2864 | -
PROt4: Na+/Proline-L Symporter | Sodium [extracellular space] + L-proline [extracellular space] => Sodium [cytosol] + L-proline [cytosol] | several | - | Bacillus_mycoides_BtB2_4__.RAST.CDS.1087 | -
PTRCabc: Putrescine-ABC transport | ATP [cytosol] + H2O [cytosol] + Putrescine [extracellular space] => ADP [cytosol] + H+ [cytosol] + phosphate [cytosol] + Putrescine [cytosol] | several | 3.6.3.31 | Bacillus_mycoides_BtB2_4__.RAST.CDS.1164 and unknown genes and Bacillus_mycoides_BtB2_4__.RAST.CDS.1163 and Bacillus_mycoides_BtB2_4__.RAST.CDS.1161 and unknown gene and Bacillus_mycoides_BtB2_4__.RAST.CDS.1162 | -
RIBFLVt2r: riboflavin transport in via proton symport reversible | H+ [extracellular space] + Riboflavin [extracellular space] <=> H+ [cytosol] + Riboflavin [cytosol] | several | - | Bacillus_mycoides_BtB2_4__.RAST.CDS.1367 | -
RIBFLVt3: Riboflavin Transport (ATP Dependent) | ATP [cytosol] + H2O [cytosol] + Riboflavin [extracellular space] => ADP [cytosol] + H+ [cytosol] + phosphate [cytosol] + Riboflavin [cytosol] | several | - | 1053197.3.1352.peg | -
SALCpts: salicin transport via PEP:Pyr PTS | Phosphoenolpyruvate [cytosol] + Salicin [extracellular space] => Pyruvate [cytosol] + Salicin 6-phosphate [cytosol] | several | - | Bacillus_mycoides_BtB2_4__.RAST.CDS.3987 and unknown gene and Bacillus_mycoides_BtB2_4__.RAST.CDS.817 and Bacillus_mycoides_BtB2_4__.RAST.CDS.817 and Bacillus_mycoides_BtB2_4__.RAST.CDS.817 | -
SBTpts: D sorbitol transport via PEPPyr PTS | Phosphoenolpyruvate [cytosol] + D-glucitol [extracellular space] => Pyruvate [cytosol] + D-Sorbitol 6-phosphate [cytosol] | several | - | unknown genes and Bacillus_mycoides_BtB2_4__.RAST.CDS.3987 and unknown genes | -
SO4t2: sulfate transport in via proton symport | H+ [extracellular space] + sulfate [extracellular space] <=> H+ [cytosol] + sulfate [cytosol] | several | - | Bacillus_mycoides_BtB2_4__.RAST.CDS.730 or Bacillus_mycoides_BtB2_4__.RAST.CDS.513 | -
SPMDabc: spermidine transport via ABC system | ATP [cytosol] + H2O [cytosol] + Spermidine [extracellular space] => ADP [cytosol] + H+ [cytosol] + phosphate [cytosol] + Spermidine [cytosol] | several | 3.6.3.31 | Bacillus_mycoides_BtB2_4__.RAST.CDS.1162 and unknown gene and Bacillus_mycoides_BtB2_4__.RAST.CDS.1161 and Bacillus_mycoides_BtB2_4__.RAST.CDS.1163 and unknown gene and Bacillus_mycoides_BtB2_4__.RAST.CDS.1164 and unknown gene | -
SUCCt2r: succinate transport via proton symport | H+ [extracellular space] + Succinate [extracellular space] <=> H+ [cytosol] + Succinate [cytosol] | several | - | - | -
SUCpts: sucrose transport via PEP:Pyr PTS | Phosphoenolpyruvate [cytosol] + Sucrose [extracellular space] => Pyruvate [cytosol] + Sucrose 6-phosphate [cytosol] | several | 2.7.1.69 | Bacillus_mycoides_BtB2_4__.RAST.CDS.615 and Bacillus_mycoides_BtB2_4__.RAST.CDS.615 and unknown gene and Bacillus_mycoides_BtB2_4__.RAST.CDS.3987 | -
SULabc: sulfate transport via ABC system | ATP [cytosol] + H2O [cytosol] + sulfate [extracellular space] => ADP [cytosol] + H+ [cytosol] + phosphate [cytosol] + sulfate [cytosol] | several | 3.6.3.25 | Bacillus_mycoides_BtB2_4__.RAST.CDS.958 and Bacillus_mycoides_BtB2_4__.RAST.CDS.956 and Bacillus_mycoides_BtB2_4__.RAST.CDS.957 and Bacillus_mycoides_BtB2_4__.RAST.CDS.955 | -
THMabc: thiamine transport via ABC system | ATP [cytosol] + H2O [cytosol] + Thiamin [extracellular space] => ADP [cytosol] + H+ [cytosol] + phosphate [cytosol] + Thiamin [cytosol] | several | - | 1053197.3.298_24.peg or 1053197.3.299_23.peg or 1053197.3.300_25.peg or 1053197.3.4675_25.peg or 1053197.3.581_25.peg or 1053197.3.582_24.peg or 1053197.3.583_23.peg | -
THRt2r: L-threonine reversible transport via proton symport | H+ [extracellular space] + L-threonine [extracellular space] <=> H+ [cytosol] + L-threonine [cytosol] | several | - | - | -
TREpts: trehalose transport via PEP:Pyr PTS | Phosphoenolpyruvate [cytosol] + Trehalose [extracellular space] => Pyruvate [cytosol] + alpha,alpha-Trehalose 6-phosphate [cytosol] | several | 2.7.1.69 | Bacillus_mycoides_BtB2_4__.RAST.CDS.490 and unknown gene and Bacillus_mycoides_BtB2_4__.RAST.CDS.490 and Bacillus_mycoides_BtB2_4__.RAST.CDS.3987 | -
TSULabc: thiosulfate transport via ABC system | ATP [cytosol] + H2O [cytosol] + thiosulfate(2-) [extracellular space] => ADP [cytosol] + H+ [cytosol] + phosphate [cytosol] + thiosulfate(2-) [cytosol] | several | 3.6.3.25 | Bacillus_mycoides_BtB2_4__.RAST.CDS.955 or Bacillus_mycoides_BtB2_4__.RAST.CDS.958 | -
URAt2: uracil transport in via proton symport | H+ [extracellular space] + uracil [extracellular space] => H+ [cytosol] + uracil [cytosol] | several | - | Bacillus_mycoides_BtB2_4__.RAST.CDS.3822 | -
UREAt: Urea Transport via Facilitate Diffusion | Urea [extracellular space] <=> Urea [cytosol] | several | - | Bacillus_mycoides_BtB2_4__.RAST.CDS.3475 | -
VALabc: L-valine transport via ABC system | ATP [cytosol] + H2O [cytosol] + L-valine [extracellular space] => ADP [cytosol] + H+ [cytosol] + phosphate [cytosol] + L-valine [cytosol] | several | - | 1053197.3.1755_22.peg or 1053197.3.1756_25.peg or 1053197.3.1757_24.peg or 1053197.3.1758_23.peg or 1053197.3.1759_26.peg | -
VALt2r: L-valine reversible transport via proton symport | H+ [extracellular space] + L-valine [extracellular space] <=> H+ [cytosol] + L-valine [cytosol] | several | - | Bacillus_mycoides_BtB2_4__.RAST.CDS.659 or Bacillus_mycoides_BtB2_4__.RAST.CDS.547 or Bacillus_mycoides_BtB2_4__.RAST.CDS.1890 or Bacillus_mycoides_BtB2_4__.RAST.CDS.1747 or Bacillus_mycoides_BtB2_4__.RAST.CDS.4479 or Bacillus_mycoides_BtB2_4__.RAST.CDS.1325 | -
VALt4: L-Valine Transport in via Sodium Symport | Sodium [extracellular space] + L-valine [extracellular space] => Sodium [cytosol] + L-valine [cytosol] | several | - | 1053197.3.1310_27.peg or 1053197.3.1732_27.peg or 1053197.3.1875_27.peg or 1053197.3.4427_27.peg or 1053197.3.543_27.peg or 1053197.3.656_27.peg | -
XANt2: xanthine transport in via proton symport | H+ [extracellular space] + Xanthine [extracellular space] => H+ [cytosol] + Xanthine [cytosol] | several | - | 1053197.3.1440.peg or 1053197.3.4988.peg or 1053197.3.5270.peg | -
r1144: Major Facilitator (Mfs) Tcdb:2.A.18.6.3 | L-glutamate [extracellular space] + Sodium [extracellular space] => L-glutamate [cytosol] + Sodium [cytosol] | several | - | Bacillus_mycoides_BtB2_4__.RAST.CDS.1272 or Bacillus_mycoides_BtB2_4__.RAST.CDS.5145 | -
r2137: Major Facilitator(MFS) TCDB:2.A.1.14.6 | Chloride [extracellular space] <=> Chloride [cytosol] | several | - | Bacillus_mycoides_BtB2_4__.RAST.CDS.5341 | -
r2471: Major Facilitator (Mfs) Tcdb:2.A.18.8.1 | H+ [extracellular space] + L-serine [extracellular space] => H+ [cytosol] + L-serine [cytosol] | several | - | Bacillus_mycoides_BtB2_4__.RAST.CDS.550 or (Bacillus_mycoides_BtB2_4__.RAST.CDS.2988 or Bacillus_mycoides_BtB2_4__.RAST.CDS.3247 or Bacillus_mycoides_BtB2_4__.RAST.CDS.3246 or Bacillus_mycoides_BtB2_4__.RAST.CDS.3296) | -
r2526: Major Facilitator (Mfs) Tcdb:2.A.1.44.1 | L-serine [extracellular space] <=> L-serine [cytosol] | several | - | 1053197.3.2957_12.peg or 1053197.3.3207_12.peg or 1053197.3.3253_12.peg | -
t7ACZP: 7-Aminoclonazepam transport, reversible, hypothetical reaction | 7-Aminoclonazepam [extracellular space] <=> 7-Aminoclonazepam [cytosol] | several | - | - | -
tANZP: 7-Amino Nitrozepam transport, reversible, hypothetical reaction | 7-Amino Nitrozepam [extracellular space] <=> 7-Amino Nitrozepam [cytosol] | several | - | - | -
tCAP: Chloramphenicol transport, reversible, hypothetical reaction | Chloramphenicol [extracellular space] <=> Chloramphenicol [cytosol] | several | - | - | -
tCZP: Clonazepam transport, reversible, hypothetical reaction | Clonazepam [extracellular space] <=> Clonazepam [cytosol] | several | - | - | -
tNCAP: Nitrosochloramphenicol transport, reversible, hypothetical reaction | Nitrosochloramphenicol [extracellular space] <=> Nitrosochloramphenicol [cytosol] | several | - | - | -
tNZP: Nitrazepam transport, reversible, hypothetical reaction | Nitrazepam, Benzalin, Neozepam [extracellular space] <=> Nitrazepam, Benzalin, Neozepam [cytosol] | several | - | - | -
Cuabc: Copper transport via ABC system | ATP [cytosol] + Cu2+ [extracellular space] + H2O [cytosol] => ADP [cytosol] + Cu2+ [cytosol] + H+ [cytosol] + phosphate [cytosol] | several | 3.6.3.4 | Bacillus_mycoides_BtB2_4__.RAST.CDS.330 or Bacillus_mycoides_BtB2_4__.RAST.CDS.2202 or Bacillus_mycoides_BtB2_4__.RAST.CDS.3595 | -
Cut1: Copper export via ATPase | ATP [cytosol] + Cu2+ [cytosol] + H2O [cytosol] => ADP [cytosol] + Cu2+ [extracellular space] + H+ [cytosol] + phosphate [cytosol] | several | 3.6.3, 3.6.3.4 | Bacillus_mycoides_BtB2_4__.RAST.CDS.2202 or Bacillus_mycoides_BtB2_4__.RAST.CDS.330 or Bacillus_mycoides_BtB2_4__.RAST.CDS.3595 | -
MG2abc: magnesium transport via ABC system | ATP [cytosol] + H2O [cytosol] + magnesium [extracellular space] => ADP [cytosol] + H+ [cytosol] + magnesium [cytosol] + phosphate [cytosol] | several | 3.6.3.2 | - | -
MGt5: magnesium transport in/out via permease (no H+) | magnesium [cytosol] <=> magnesium [extracellular space] | several | - | Bacillus_mycoides_BtB2_4__.RAST.CDS.4024 or Bacillus_mycoides_BtB2_4__.RAST.CDS.1878 | -
RIBABCte: D-ribose transport out via ABC system | ATP [cytosol] + H2O [cytosol] + D-ribose [cytosol] => ADP [cytosol] + H+ [cytosol] + phosphate [cytosol] + D-ribose [extracellular space] | several | - | (Bacillus_mycoides_BtB2_4__.RAST.CDS.607 or Bacillus_mycoides_BtB2_4__.RAST.CDS.522) and (Bacillus_mycoides_BtB2_4__.RAST.CDS.606 or Bacillus_mycoides_BtB2_4__.RAST.CDS.523) and Bacillus_mycoides_BtB2_4__.RAST.CDS.524 and Bacillus_mycoides_BtB2_4__.RAST.CDS.521 | -
RIBabc: D-ribose transport via ABC system | ATP [cytosol] + H2O [cytosol] + D-ribose [extracellular space] => ADP [cytosol] + H+ [cytosol] + phosphate [cytosol] + D-ribose [cytosol] | several | 3.6.3.17 | Bacillus_mycoides_BtB2_4__.RAST.CDS.521 and (Bacillus_mycoides_BtB2_4__.RAST.CDS.523 or Bacillus_mycoides_BtB2_4__.RAST.CDS.606) and (Bacillus_mycoides_BtB2_4__.RAST.CDS.522 or Bacillus_mycoides_BtB2_4__.RAST.CDS.607) and Bacillus_mycoides_BtB2_4__.RAST.CDS.524 | -